Path2Models BMID000000142043: Phenylalanine, tyrosine and tryptophan biosynthesis
Organism: Chlamydophila pneumoniae AR39
16 reactions and 14 genes.
The model assigns no subsystems; reactions are grouped by the KEGG pathway of their KEGG reaction, so a group may be only a fragment of its pathway. Arrows are two-way because the pipeline did not curate directions.

1. L-tyrosine:2-oxoglutarate aminotransferase, EC 2.6.1.1, 2.6.1.5, 2.6.1.57, 2.6.1.9
   2-oxoglutarate + L-tyrosine zwitterion <=> 3-(4-hydroxyphenyl)pyruvate + L-glutamate  (intracellular)
   Genes: CP0005

2. L-Tyrosine:oxygen oxidoreductase (deaminating), EC 1.4.3.2
   H(+) + H2O + dioxygen + L-tyrosine zwitterion <=> H(+) + NH4(+) + 3-(4-hydroxyphenyl)pyruvate + hydrogen peroxide  (intracellular)
   Genes: CP0005

3. L-tyrosine:pyruvate aminotransferase, EC 2.6.1.58
   pyruvate + L-tyrosine zwitterion <=> 3-(4-hydroxyphenyl)pyruvate + L-alanine zwitterion  (intracellular)
   Genes: CP0005

4. L-phenylalanine:pyruvate aminotransferase, EC 2.6.1.58
   pyruvate + L-phenylalanine <=> keto-phenylpyruvate + L-alanine zwitterion  (intracellular)
   Genes: CP0005

5. L-Phenylalanine:2-oxoglutarate aminotransferase, EC 2.6.1.1, 2.6.1.24, 2.6.1.42, 2.6.1.5, 2.6.1.57, 2.6.1.58, 2.6.1.60, 2.6.1.7, 2.6.1.9
   2-oxoglutarate + L-phenylalanine <=> keto-phenylpyruvate + L-glutamate  (intracellular)
   Genes: CP0005 or MetaCyc_GI7B_6_MONOMER

6. L-phenylalanine:NAD+ oxidoreductase (deaminating), EC 1.4.1.20, 1.4.1.9
   H2O + NAD(+) + L-phenylalanine <=> H(+) + NADH(2-) + NH4(+) + keto-phenylpyruvate  (intracellular)
   Genes: CP0005

7. shikimate:NAD+ 3-oxidoreductase, EC 1.1.1.-, 1.1.1.25, 1.1.1.282
   H(+) + NADH(2-) + 3-Dehydroshikimate <=> shikimate + NAD(+)  (intracellular)
   Genes: CP0817

8. ATP:shikimate 3-phosphotransferase, EC 2.7.1.71
   H(+) + 3-phosphoshikimate + ADP <=> ATP + shikimate  (intracellular)
   Genes: CP0814 or MetaCyc_GI7B_840_MONOMER

9. Shikimate:NADP+ 3-oxidoreductase, EC 1.1.1.25, 1.1.1.282
   H(+) + NADPH + 3-Dehydroshikimate <=> NADP(+) + shikimate  (intracellular)
   Genes: CP0817 or MetaCyc_GI7B_843_MONOMER

10. Shikimate:pyrroloquinoline-quinone 3-oxidoreductase, EC 1.1.5.8, 1.1.99.25
   3-Dehydroshikimate + pyrroloquinoline quinol(3-) <=> pyrroloquinoline quinone + shikimate  (intracellular)
   Genes: CP0817

11. L-Phenylalanine:oxygen oxidoreductase (deaminating), EC 1.4.3.2
   H2O + dioxygen + L-phenylalanine <=> NH4(+) + keto-phenylpyruvate + hydrogen peroxide  (intracellular)
   Genes: CP0005

12. Phosphoenolpyruvate:D-erythrose-4-phosphate C-(1-carboxyvinyl)transferase (phosphate hydrolysing, 2-carboxy-2-oxoethyl-forming), EC 2.5.1.54, 4.1.2.15
   H2O + D-erythrose 4-phosphate(2-) + phosphoenolpyruvate <=> 7-phospho-2-dehydro-3-deoxy-D-arabino-heptonate + phosphate  (intracellular)
   Genes: CP0270 or MetaCyc_GI7B_283_MONOMER

13. 2-Dehydro-3-deoxy-D-arabino-heptonate 7-phosphate phosphate-lyase (cyclyzing), EC 4.2.3.4, 4.6.1.3
   (-)-3-dehydroquinate + phosphate <=> 7-phospho-2-dehydro-3-deoxy-D-arabino-heptonate  (intracellular)
   Genes: CP0816 or MetaCyc_GI7B_842_MONOMER

14. 5-O-(1-Carboxyvinyl)-3-phosphoshikimate phosphate-lyase (chorismate-forming), EC 4.2.3.5
   chorismate(2-) + phosphate <=> 5-O-(1-carboxylatovinyl)-3-phosphonatoshikimate  (intracellular)
   Genes: CP0815 or MetaCyc_GI7B_841_MONOMER

15. Phosphoenolpyruvate:3-phosphoshikimate 5-O-(1-carboxyvinyl)-transferase, EC 2.5.1.19
   3-phosphoshikimate + phosphoenolpyruvate <=> 5-O-(1-carboxylatovinyl)-3-phosphonatoshikimate + phosphate  (intracellular)
   Genes: CP0813 or MetaCyc_GI7B_839_MONOMER

16. 3-Dehydroquinate hydro-lyase, EC 4.2.1.10
   H2O + 3-Dehydroshikimate <=> (-)-3-dehydroquinate  (intracellular)
   Genes: CP0817